Squalene and cholesterol synthesis in an organism or community that the file does not name
Subsystem of Skeletal Muscle ['T3(81459)'] (ACabbia/tissueModels-distance), a genome-scale metabolic model of an organism or community that the file does not name. It holds 4 reactions and 4 genes.
The model file names no subsystems; reactions are grouped by the subsystem or pathway that their identifiers have in BiGG, VMH, KEGG or MetaCyc, so a group may be only a fragment of its pathway.

1. Desmosterol reductase
   desmosterol + H+ + NADPH(4-) → cholesterol + NADP(3-)  (endoplasmic reticulum)
   Genes: HGNC:2859

2. mevalonate kinase (atp) cytosol
   ATP(4-) + (R)-mevalonate → (R)-5-phosphonatomevalonate(3-) + ADP(3-) + H+  (cytoplasm)
   Genes: HGNC:7530

3. phosphomevalonate kinase, cytosol
   (R)-5-phosphonatomevalonate(3-) + ATP(4-) → (R)-5-diphosphomevalonic acid + ADP(3-)  (cytoplasm)
   Genes: HGNC:9141

4. diphosphomevalonate decarboxylase, cytosol
   (R)-5-diphosphomevalonic acid + ATP(4-) → ADP(3-) + CO2 + isopentenyl diphosphate(3-) + phosphate  (cytoplasm)
   Genes: HGNC:7529

Genes: HGNC:7529, HGNC:2859, HGNC:7530, HGNC:9141